SRR9222047.asm1 (Gibbons-Lab/2021_microbiome_course_data): ATP-driven transport
Organism: an organism or community that the file does not name
12 reactions and 17 genes.
The model file names no subsystems; reactions are grouped by the subsystem or pathway that their identifiers have in BiGG, VMH, KEGG or MetaCyc, so a group may be only a fragment of its pathway.

1. L-arginine transport via ABC system (ARGabc), EC 3.6.3.21
   L-Arginine [extracellular space] + ATP [cytosol] + H2O [cytosol] => ADP [cytosol] + L-Arginine [cytosol] + H+ [cytosol] + Phosphate [cytosol]
   Genes: k141_29_53 or k141_35_233 or k141_35_234 or k141_7_51 or k141_7_52 or (k141_13_77 and k141_35_233 and k141_35_234) or (k141_13_83 and k141_35_233 and k141_7_53)

2. L-asparagine transport via ABC system (ASNabc)
   L-Asparagine [extracellular space] + ATP [cytosol] + H2O [cytosol] => ADP [cytosol] + L-Asparagine [cytosol] + H+ [cytosol] + Phosphate [cytosol]
   Genes: k141_29_53 or k141_35_233 or k141_35_234 or k141_7_51 or k141_7_52

3. Glycine transport via ABC system (GLYabc)
   ATP [cytosol] + Glycine [extracellular space] + H2O [cytosol] => ADP [cytosol] + Glycine [cytosol] + H+ [cytosol] + Phosphate [cytosol]
   Genes: k141_29_53 or k141_35_233 or k141_35_234 or k141_7_51 or k141_7_52

4. L-lysine transport via ABC system (LYSabc), EC 3.6.3.21
   ATP [cytosol] + H2O [cytosol] + L-Lysine [extracellular space] => ADP [cytosol] + H+ [cytosol] + L-Lysine [cytosol] + Phosphate [cytosol]
   Genes: k141_29_53 or k141_35_233 or k141_35_234 or k141_51_23 or k141_7_51 or k141_7_52

5. NAabc
   ATP [cytosol] + H2O [cytosol] + Sodium [extracellular space] => ADP [cytosol] + H+ [cytosol] + Sodium [cytosol] + Phosphate [cytosol]
   Genes: k141_0_9 or k141_27_16

6. NO3abc
   ATP [cytosol] + H2O [cytosol] + Nitrate [extracellular space] => ADP [cytosol] + H+ [cytosol] + Nitrate [cytosol] + Phosphate [cytosol]
   Genes: k141_49_153

7. PHEabc
   ATP [cytosol] + H2O [cytosol] + L-Phenylalanine [extracellular space] => ADP [cytosol] + H+ [cytosol] + L-Phenylalanine [cytosol] + Phosphate [cytosol]
   Genes: k141_29_53 or k141_35_233 or k141_35_234 or k141_7_51 or k141_7_52

8. Raffinose transport via ABC system (import) (RAFFabc)
   ATP [cytosol] + H2O [cytosol] + Raffinose [extracellular space] => ADP [cytosol] + H+ [cytosol] + Phosphate [cytosol] + Raffinose [cytosol]
   Genes: k141_7_159

9. L-serine transport via ABC system (SERabc)
   ATP [cytosol] + H2O [cytosol] + L-Serine [extracellular space] => ADP [cytosol] + H+ [cytosol] + Phosphate [cytosol] + L-Serine [cytosol]
   Genes: k141_29_53 or k141_35_233 or k141_35_234 or k141_7_51 or k141_7_52

10. L-threonine transport via ABC system (THRabc)
   ATP [cytosol] + H2O [cytosol] + L-Threonine [extracellular space] => ADP [cytosol] + H+ [cytosol] + Phosphate [cytosol] + L-Threonine [cytosol]
   Genes: k141_29_53 or k141_35_233 or k141_35_234 or k141_7_51 or k141_7_52 or (k141_49_10 and k141_49_7 and k141_49_8 and k141_49_9)

11. TRPabc
   ATP [cytosol] + H2O [cytosol] + L-Tryptophan [extracellular space] => ADP [cytosol] + H+ [cytosol] + Phosphate [cytosol] + L-Tryptophan [cytosol]
   Genes: k141_29_53 or k141_35_233 or k141_35_234 or k141_7_51 or k141_7_52

12. TYRabc
   ATP [cytosol] + H2O [cytosol] + L-Tyrosine [extracellular space] => ADP [cytosol] + H+ [cytosol] + Phosphate [cytosol] + L-Tyrosine [cytosol]
   Genes: k141_29_53 or k141_35_233 or k141_35_234 or k141_7_51 or k141_7_52

Genes: k141_29_53, k141_35_233, k141_35_234, k141_7_51, k141_7_52, k141_13_77, k141_13_83, k141_7_53, k141_51_23, k141_0_9, k141_27_16, k141_49_153, k141_7_159, k141_49_10, k141_49_7, k141_49_8, k141_49_9